AGORA2 Bacillus mycoides BHP: Sulfur metabolism
Organism: Bacillus mycoides BHP
4 reactions and 7 genes.

1. Sulfite reductase (ferredoxin), EC 1.8.7.1
   3 Oxidized ferredoxin + 3 H2O + Hydrogen sulfide ⇌ 3 Reduced ferredoxin + 2 H+ + Sulfite  (cytosol)
   Genes: Bacillus_mycoides_BHP__.RAST.CDS.4074

2. sulfite reductase (NADPH2), EC 1.8.2.2
   3 H2O + Hydrogen sulfide + 3 NADP+ ⇌ 5 H+ + 3 NADPH + Sulfite  (cytosol)
   Genes: Bacillus_mycoides_BHP__.RAST.CDS.2014 and unknown gene

3. AMP,sulfite:thioredoxin-disulfide oxidoreductase(adenosine-5-phosphosulfate-forming), EC 1.8.4.10
   H2O + Phosphoadenosine phosphosulfate + Reduced thioredoxin → AMP + 2 H+ + phosphate + Sulfite + Oxidized thioredoxin  (cytosol)
   Genes: Bacillus_mycoides_BHP__.RAST.CDS.4071 and Bacillus_mycoides_BHP__.RAST.CDS.4071

4. Thioredoxin reductase (EC 1.8.1.9)
   H+ + NADPH + Oxidized thioredoxin ⇌ NADP+ + Reduced thioredoxin  (cytosol)
   Genes: Bacillus_mycoides_BHP__.RAST.CDS.2158 or Bacillus_mycoides_BHP__.RAST.CDS.2345 or Bacillus_mycoides_BHP__.RAST.CDS.4143 or Bacillus_mycoides_BHP__.RAST.CDS.3060

Genes: Bacillus_mycoides_BHP__.RAST.CDS.4074, Bacillus_mycoides_BHP__.RAST.CDS.4071, Bacillus_mycoides_BHP__.RAST.CDS.2014, Bacillus_mycoides_BHP__.RAST.CDS.2158, Bacillus_mycoides_BHP__.RAST.CDS.2345, Bacillus_mycoides_BHP__.RAST.CDS.4143, Bacillus_mycoides_BHP__.RAST.CDS.3060